Starch and sucrose metabolism in Saccharomyces cerevisiae S288C
Subsystem of cerevisiaeMod2accoa (notblank/Sacaromises-B-and-C), a genome-scale metabolic model of Saccharomyces cerevisiae S288C. It holds 3 reactions and 10 genes.
The model file names no subsystems; reactions are grouped by the subsystem or pathway that their identifiers have in BiGG, VMH, KEGG or MetaCyc, so a group may be only a fragment of its pathway.

1. Endo 1 3 beta glucan glucohydrase (13BGH)
   1 3 beta D Glucan + H2O -> D-Glucose  (cytosol)
   Genes: BGL2 [YGR282C]

2. Exo 1 3 beta glucan glucohydrase (13BGHe)
   1 3 beta D Glucan + H2O -> D-Glucose  (extracellular space)
   Genes: SPR1 [YOR190W] or EXG2 [YDR261C] or EXG1 [YLR300W]

3. Alpha glucosidase (MALT), EC 3.2.1.20
   H2O + Maltose -> 2 D-Glucose  (cytosol)
   Genes: MAL32 [YBR299W] or MAL12 [YGR292W] or IMA4 [YJL221C] or IMA1 [YGR287C] or IMA3 [YIL172C] or IMA5 [YJL216C]